Path2Models BMID000000142037: Glucosinolate biosynthesis
Organism: Clostridium botulinum (strain ATCC 19397 / Type A)
3 reactions and 2 genes.
The model assigns no subsystems; reactions are grouped by the KEGG pathway of their KEGG reaction, so a group may be only a fragment of its pathway. Arrows are two-way because the pipeline did not curate directions.

- 3-methyl-2-oxobutanoate + L-glutamate ⇌ L-valine zwitterion + 2-oxoglutarate in the intracellular. L-Valine:2-oxoglutarate aminotransferase (EC 2.6.1.42, 2.6.1.6), encoded by CLB_2697 or MetaCyc_GH1E_2666_MONOMER.
- 2-oxoglutarate + L-isoleucine zwitterion ⇌ (S)-3-methyl-2-oxovalerate + L-glutamate in the intracellular. L-Isoleucine:2-oxoglutarate aminotransferase (EC 2.6.1.42, 2.6.1.67), encoded by CLB_2697 or MetaCyc_GH1E_2666_MONOMER.
- 4-methyl-2-oxopentanoate + L-glutamate ⇌ L-leucine zwitterion + 2-oxoglutarate in the intracellular. L-Leucine:2-oxoglutarate aminotransferase (EC 2.6.1.42, 2.6.1.6, 2.6.1.67), encoded by CLB_2697 or MetaCyc_GH1E_2666_MONOMER.